One subsystem of AGORA2 Bacillus cereus F65185, a genome-scale metabolic model of Bacillus cereus F65185, version 2.01: 127 reactions and 37 genes (part 1 of 2).

reaction | equation | compartment | EC | gene rule | PMID
2-methylpropionyl-ACPmalonyl-[acyl-carrier-protein] C-acyltransferase (decarboxylating) | 2-methylpropionyl-ACP,isobutyryl-ACP + proton + Malonyl-[acyl-carrier protein] -> 4-methyl-3-oxo-pentanoyl-ACP + acyl carrier protein + Carbon dioxide | cytosol | 2.3.1.41 | BCERE0025_RS05340 and BCERE0025_RS05345 | -
4-methyl-3-oxo-pentanoyl-ACPNADP+ oxidoreductase | 4-methyl-3-oxo-pentanoyl-ACP + proton + Nicotinamide adenine dinucleotide phosphate - reduced <-> 4-methyl-3-hydroxy-pentanoyl-ACP + Nicotinamide adenine dinucleotide phosphate | cytosol | 1.1.1.100 | BCERE0025_RS05060 or BCERE0025_RS18830 or BCERE0025_RS17850 or BCERE0025_RS21585 or BCERE0025_RS16930 or BCERE0025_RS09095 | -
3-methylbutanoyl-ACPmalonyl-[acyl-carrier-protein] C-acyltransferase (decarboxylating) | 3-methylbutanoyl-ACP,isovaleryl-ACP + proton + Malonyl-[acyl-carrier protein] -> 5-methyl-3-oxo-hexanoyl-ACP + acyl carrier protein + Carbon dioxide | cytosol | 2.3.1.41 | BCERE0025_RS05345 and BCERE0025_RS05340 | -
5-methyl-3-oxo-hexanoyl-ACPNADP+ oxidoreductase | 5-methyl-3-oxo-hexanoyl-ACP + proton + Nicotinamide adenine dinucleotide phosphate - reduced <-> 5-methyl-3-hydroxy-hexanoyl-ACP + Nicotinamide adenine dinucleotide phosphate | cytosol | 1.1.1.100 | BCERE0025_RS17850 or BCERE0025_RS18830 or BCERE0025_RS05060 or BCERE0025_RS21585 or BCERE0025_RS16930 or BCERE0025_RS09095 | -
5-methyl-3-hydroxy-hexanoyl-ACP hydro-lyase | 5-methyl-3-hydroxy-hexanoyl-ACP -> 5-methyl-trans-hex-2-enoyl-ACP + Water | cytosol | 4.2.1.59 | - | -
5-methyl-trans-hex-2-enoyl-ACPNAD+ oxidoreductase (A-specific) | 5-methyl-trans-hex-2-enoyl-ACP + proton + Nicotinamide adenine dinucleotide - reduced -> 5-methyl-hexanoyl-ACP + Nicotinamide adenine dinucleotide | cytosol | 1.3.1.9 | BCERE0025_RS06210 | -
5-methyl-hexanoyl-ACPmalonyl-[acyl-carrier-protein] C-acyltransferase (decarboxylating) | 5-methyl-hexanoyl-ACP + proton + Malonyl-[acyl-carrier protein] -> 7-methyl-3-oxo-octanoyl-ACP + acyl carrier protein + Carbon dioxide | cytosol | 2.3.1.41 | BCERE0025_RS05345 and BCERE0025_RS05340 | -
7-methyl-3-oxo-octanoyl-ACPNADP+ oxidoreductase | 7-methyl-3-oxo-octanoyl-ACP + proton + Nicotinamide adenine dinucleotide phosphate - reduced <-> 7-methyl-3-hydroxy-octanoyl-ACP + Nicotinamide adenine dinucleotide phosphate | cytosol | 1.1.1.100 | BCERE0025_RS09095 or BCERE0025_RS16930 or BCERE0025_RS21585 or BCERE0025_RS17850 or BCERE0025_RS18830 or BCERE0025_RS05060 | -
7-methyl-3-hydroxy-octanoyl-ACP hydro-lyase | 7-methyl-3-hydroxy-octanoyl-ACP -> 7-methyl-trans-oct-2-enoyl-ACP + Water | cytosol | 4.2.1.59 | - | -
7-methyl-trans-oct-2-enoyl-ACPNAD+ oxidoreductase (A-specific) | 7-methyl-trans-oct-2-enoyl-ACP + proton + Nicotinamide adenine dinucleotide - reduced -> 7-methyl-octanoyl-ACP + Nicotinamide adenine dinucleotide | cytosol | 1.3.1.9 | BCERE0025_RS06210 | -
7-methyl-octanoyl-ACPmalonyl-[acyl-carrier-protein] C-acyltransferase (decarboxylating) | 7-methyl-octanoyl-ACP + proton + Malonyl-[acyl-carrier protein] -> 9-methyl-3-oxo-decanoyl-ACP + acyl carrier protein + Carbon dioxide | cytosol | 2.3.1.41 | BCERE0025_RS05340 and BCERE0025_RS05345 | -
9-methyl-3-oxo-decanoyl-ACPNADP+ oxidoreductase | 9-methyl-3-oxo-decanoyl-ACP + proton + Nicotinamide adenine dinucleotide phosphate - reduced <-> 9-methyl-3-hydroxy-decanoyl-ACP + Nicotinamide adenine dinucleotide phosphate | cytosol | 1.1.1.100 | BCERE0025_RS18830 or BCERE0025_RS17850 or BCERE0025_RS05060 or BCERE0025_RS16930 or BCERE0025_RS09095 or BCERE0025_RS21585 | -
9-methyl-3-hydroxy-decanoyl-ACP hydro-lyase | 9-methyl-3-hydroxy-decanoyl-ACP -> 9-methyl-trans-dec-2-enoyl-ACP + Water | cytosol | 4.2.1.59 | - | -
9-methyl-trans-dec-2-enoyl-ACPNAD+ oxidoreductase (A-specific) | 9-methyl-trans-dec-2-enoyl-ACP + proton + Nicotinamide adenine dinucleotide - reduced -> 9-methyl-decanoyl-ACP + Nicotinamide adenine dinucleotide | cytosol | 1.3.1.9 | BCERE0025_RS06210 | -
9-methyl-decanoyl-ACPmalonyl-[acyl-carrier-protein] C-acyltransferase (decarboxylating) | 9-methyl-decanoyl-ACP + proton + Malonyl-[acyl-carrier protein] -> 11-methyl-3-oxo-dodecanoyl-ACP + acyl carrier protein + Carbon dioxide | cytosol | 2.3.1.41 | BCERE0025_RS05345 and BCERE0025_RS05340 | -
11-methyl-3-oxo-dodecanoyl-ACPNADP+ oxidoreductase | 11-methyl-3-oxo-dodecanoyl-ACP + proton + Nicotinamide adenine dinucleotide phosphate - reduced <-> 11-methyl-3-hydroxy-dodecanoyl-ACP + Nicotinamide adenine dinucleotide phosphate | cytosol | 1.1.1.100 | BCERE0025_RS09095 or BCERE0025_RS16930 or BCERE0025_RS21585 or BCERE0025_RS05060 or BCERE0025_RS18830 or BCERE0025_RS17850 | -
11-methyl-3-hydroxy-dodecanoyl-ACP hydro-lyase | 11-methyl-3-hydroxy-dodecanoyl-ACP -> 11-methyl-trans-dodec-2-enoyl-ACP + Water | cytosol | 4.2.1.59 | - | -
11-methyl-trans-dodec-2-enoyl-ACPNAD+ oxidoreductase (A-specific) | 11-methyl-trans-dodec-2-enoyl-ACP + proton + Nicotinamide adenine dinucleotide - reduced -> 11-methyl-dodecanoyl-ACP + Nicotinamide adenine dinucleotide | cytosol | 1.3.1.9 | BCERE0025_RS06210 | -
11-methyl-dodecanoyl-ACPmalonyl-[acyl-carrier-protein] C-acyltransferase (decarboxylating) | 11-methyl-dodecanoyl-ACP + proton + Malonyl-[acyl-carrier protein] -> 13-methyl-3-oxo-tetra-decanoyl-ACP + acyl carrier protein + Carbon dioxide | cytosol | 2.3.1.41 | BCERE0025_RS05345 and BCERE0025_RS05340 | -
13-methyl-3-oxo-tetra-decanoyl-ACPNADP+ oxidoreductase | 13-methyl-3-oxo-tetra-decanoyl-ACP + proton + Nicotinamide adenine dinucleotide phosphate - reduced <-> 13-methyl-3-hydroxy-tetra-decanoyl-ACP + Nicotinamide adenine dinucleotide phosphate | cytosol | 1.1.1.100 | BCERE0025_RS16930 or BCERE0025_RS09095 or BCERE0025_RS21585 or BCERE0025_RS18830 or BCERE0025_RS17850 or BCERE0025_RS05060 | -
13-methyl-3-hydroxy-tetra-decanoyl-ACP hydro-lyase | 13-methyl-3-hydroxy-tetra-decanoyl-ACP -> 13-methyl-trans-tetra-dec-2-enoyl-ACP + Water | cytosol | 4.2.1.59 | - | -
13-methyl-trans-tetra-dec-2-enoyl-ACPNAD+ oxidoreductase (A-specific) | 13-methyl-trans-tetra-dec-2-enoyl-ACP + proton + Nicotinamide adenine dinucleotide - reduced -> 13-methyl-tetra-decanoyl-ACP + Nicotinamide adenine dinucleotide | cytosol | 1.3.1.9 | BCERE0025_RS06210 | -
13-methyl-tetra-decanoyl-ACPmalonyl-[acyl-carrier-protein] C-acyltransferase (decarboxylating) | 13-methyl-tetra-decanoyl-ACP + proton + Malonyl-[acyl-carrier protein] -> 15-methyl-3-oxo-hexa-decanoyl-ACP + acyl carrier protein + Carbon dioxide | cytosol | 2.3.1.41 | BCERE0025_RS05340 and BCERE0025_RS05345 | -
15-methyl-3-oxo-hexa-decanoyl-ACPNADP+ oxidoreductase | 15-methyl-3-oxo-hexa-decanoyl-ACP + proton + Nicotinamide adenine dinucleotide phosphate - reduced <-> 15-methyl-3-hydroxy-hexa-decanoyl-ACP + Nicotinamide adenine dinucleotide phosphate | cytosol | 1.1.1.100 | BCERE0025_RS17850 or BCERE0025_RS18830 or BCERE0025_RS05060 or BCERE0025_RS16930 or BCERE0025_RS09095 or BCERE0025_RS21585 | -
15-methyl-3-hydroxy-hexa-decanoyl-ACP hydro-lyase | 15-methyl-3-hydroxy-hexa-decanoyl-ACP -> 15-methyl-trans-hexa-dec-2-enoyl-ACP + Water | cytosol | 4.2.1.59 | - | -
15-methyl-trans-hexa-dec-2-enoyl-ACPNAD+ oxidoreductase (A-specific) | 15-methyl-trans-hexa-dec-2-enoyl-ACP + proton + Nicotinamide adenine dinucleotide - reduced -> 15-methyl-hexa-decanoyl-ACP + Nicotinamide adenine dinucleotide | cytosol | 1.3.1.9 | BCERE0025_RS06210 | -
4-methyl-3-oxo-hexanoyl-ACPmalonyl-[acyl-carrier-protein] C-acyltransferase (decarboxylating) | 2-methylbutanoyl-ACP,2-methylbutyryl-ACP + proton + Malonyl-[acyl-carrier protein] -> 4-methyl-3-oxo-hexanoyl-ACP + acyl carrier protein + Carbon dioxide | cytosol | 2.3.1.41 | BCERE0025_RS05340 and BCERE0025_RS05345 | -
4-methyl-3-oxo-hexanoyl-ACPNADP+ oxidoreductase | 4-methyl-3-oxo-hexanoyl-ACP + proton + Nicotinamide adenine dinucleotide phosphate - reduced <-> 4-methyl-3-hydroxy-hexanoyl-ACP + Nicotinamide adenine dinucleotide phosphate | cytosol | 1.1.1.100 | BCERE0025_RS05060 or BCERE0025_RS18830 or BCERE0025_RS17850 or BCERE0025_RS09095 or BCERE0025_RS16930 or BCERE0025_RS21585 | -
4-methyl-3-hydroxy-hexanoyl-ACP hydro-lyase | 4-methyl-3-hydroxy-hexanoyl-ACP -> 4-methyl-trans-hex-2-enoyl-ACP + Water | cytosol | 4.2.1.59 | - | -
4-methyl-trans-hex-2-enoyl-ACPNAD+ oxidoreductase (A-specific) | 4-methyl-trans-hex-2-enoyl-ACP + proton + Nicotinamide adenine dinucleotide - reduced -> 4-methyl-hexanoyl-ACP + Nicotinamide adenine dinucleotide | cytosol | 1.3.1.9 | BCERE0025_RS06210 | -
4-methyl-hexanoyl-ACPmalonyl-[acyl-carrier-protein] C-acyltransferase (decarboxylating) | 4-methyl-hexanoyl-ACP + proton + Malonyl-[acyl-carrier protein] -> 6-methyl-3-oxo-octanoyl-ACP + acyl carrier protein + Carbon dioxide | cytosol | 2.3.1.41 | BCERE0025_RS05340 and BCERE0025_RS05345 | -
6-methyl-3-oxo-octanoyl-ACPNADP+ oxidoreductase | 6-methyl-3-oxo-octanoyl-ACP + proton + Nicotinamide adenine dinucleotide phosphate - reduced <-> 6-methyl-3-hydroxy-octanoyl-ACP + Nicotinamide adenine dinucleotide phosphate | cytosol | 1.1.1.100 | BCERE0025_RS21585 or BCERE0025_RS09095 or BCERE0025_RS16930 or BCERE0025_RS17850 or BCERE0025_RS18830 or BCERE0025_RS05060 | -
6-methyl-3-hydroxy-octanoyl-ACP hydro-lyase | 6-methyl-3-hydroxy-octanoyl-ACP -> 6-methyl-trans-oct-2-enoyl-ACP + Water | cytosol | 4.2.1.59 | - | -
6-methyl-trans-oct-2-enoyl-ACPNAD+ oxidoreductase (A-specific) | 6-methyl-trans-oct-2-enoyl-ACP + proton + Nicotinamide adenine dinucleotide - reduced -> 6-methyl-octanoyl-ACP + Nicotinamide adenine dinucleotide | cytosol | 1.3.1.9 | BCERE0025_RS06210 | -
6-methyl-octanoyl-ACPmalonyl-[acyl-carrier-protein] C-acyltransferase (decarboxylating) | 6-methyl-octanoyl-ACP + proton + Malonyl-[acyl-carrier protein] -> 8-methyl-3-oxo-decanoyl-ACP + acyl carrier protein + Carbon dioxide | cytosol | 2.3.1.41 | BCERE0025_RS05340 and BCERE0025_RS05345 | -
8-methyl-3-oxo-decanoyl-ACPNADP+ oxidoreductase | 8-methyl-3-oxo-decanoyl-ACP + proton + Nicotinamide adenine dinucleotide phosphate - reduced <-> 8-methyl-3-hydroxy-decanoyl-ACP + Nicotinamide adenine dinucleotide phosphate | cytosol | 1.1.1.100 | BCERE0025_RS21585 or BCERE0025_RS09095 or BCERE0025_RS16930 or BCERE0025_RS18830 or BCERE0025_RS17850 or BCERE0025_RS05060 | -
8-methyl-3-hydroxy-decanoyl-ACP hydro-lyase | 8-methyl-3-hydroxy-decanoyl-ACP -> 8-methyl-trans-dec-2-enoyl-ACP + Water | cytosol | 4.2.1.59 | - | -
8-methyl-trans-dec-2-enoyl-ACPNAD+ oxidoreductase (A-specific) | 8-methyl-trans-dec-2-enoyl-ACP + proton + Nicotinamide adenine dinucleotide - reduced -> 8-methyl-decanoyl-ACP + Nicotinamide adenine dinucleotide | cytosol | 1.3.1.9 | BCERE0025_RS06210 | -
8-methyl-decanoyl-ACPmalonyl-[acyl-carrier-protein] C-acyltransferase (decarboxylating) | 8-methyl-decanoyl-ACP + proton + Malonyl-[acyl-carrier protein] -> 10-methyl-3-oxo-dodecanoyl-ACP + acyl carrier protein + Carbon dioxide | cytosol | 2.3.1.41 | BCERE0025_RS05340 and BCERE0025_RS05345 | -
10-methyl-3-oxo-dodecanoyl-ACPNADP+ oxidoreductase | 10-methyl-3-oxo-dodecanoyl-ACP + proton + Nicotinamide adenine dinucleotide phosphate - reduced <-> 10-methyl-3-hydroxy-dodecanoyl-ACP + Nicotinamide adenine dinucleotide phosphate | cytosol | 1.1.1.100 | BCERE0025_RS21585 or BCERE0025_RS09095 or BCERE0025_RS16930 or BCERE0025_RS05060 or BCERE0025_RS18830 or BCERE0025_RS17850 | -
10-methyl-3-hydroxy-dodecanoyl-ACP hydro-lyase | 10-methyl-3-hydroxy-dodecanoyl-ACP -> 10-methyl-trans-dodec-2-enoyl-ACP + Water | cytosol | 4.2.1.59 | - | -
10-methyl-trans-dodec-2-enoyl-ACPNAD+ oxidoreductase (A-specific) | 10-methyl-trans-dodec-2-enoyl-ACP + proton + Nicotinamide adenine dinucleotide - reduced -> 10-methyl-dodecanoyl-ACP + Nicotinamide adenine dinucleotide | cytosol | 1.3.1.9 | BCERE0025_RS06210 | -
10-methyl-dodecanoyl-ACPmalonyl-[acyl-carrier-protein] C-acyltransferase (decarboxylating) | 10-methyl-dodecanoyl-ACP + proton + Malonyl-[acyl-carrier protein] -> 12-methyl-3-oxo-tetra-decanoyl-ACP + acyl carrier protein + Carbon dioxide | cytosol | 2.3.1.41 | BCERE0025_RS05340 and BCERE0025_RS05345 | -
12-methyl-3-oxo-tetra-decanoyl-ACPNADP+ oxidoreductase | 12-methyl-3-oxo-tetra-decanoyl-ACP + proton + Nicotinamide adenine dinucleotide phosphate - reduced <-> 12-methyl-3-hydroxy-tetra-decanoyl-ACP + Nicotinamide adenine dinucleotide phosphate | cytosol | 1.1.1.100 | BCERE0025_RS18830 or BCERE0025_RS17850 or BCERE0025_RS05060 or BCERE0025_RS09095 or BCERE0025_RS16930 or BCERE0025_RS21585 | -
12-methyl-3-hydroxy-tetra-decanoyl-ACP hydro-lyase | 12-methyl-3-hydroxy-tetra-decanoyl-ACP -> 12-methyl-trans-tetra-dec-2-enoyl-ACP + Water | cytosol | 4.2.1.59 | - | -
12-methyl-trans-tetra-dec-2-enoyl-ACPNAD+ oxidoreductase (A-specific) | 12-methyl-trans-tetra-dec-2-enoyl-ACP + proton + Nicotinamide adenine dinucleotide - reduced -> 12-methyl-tetra-decanoyl-ACP + Nicotinamide adenine dinucleotide | cytosol | 1.3.1.9 | BCERE0025_RS06210 | -
12-methyl-tetra-decanoyl-ACPmalonyl-[acyl-carrier-protein] C-acyltransferase (decarboxylating) | 12-methyl-tetra-decanoyl-ACP + proton + Malonyl-[acyl-carrier protein] -> 14-methyl-3-oxo-hexa-decanoyl-ACP + acyl carrier protein + Carbon dioxide | cytosol | 2.3.1.41 | BCERE0025_RS05345 and BCERE0025_RS05340 | -
14-methyl-3-oxo-hexa-decanoyl-ACPNADP+ oxidoreductase | 14-methyl-3-oxo-hexa-decanoyl-ACP + proton + Nicotinamide adenine dinucleotide phosphate - reduced <-> 14-methyl-3-hydroxy-hexa-decanoyl-ACP + Nicotinamide adenine dinucleotide phosphate | cytosol | 1.1.1.100 | BCERE0025_RS05060 or BCERE0025_RS18830 or BCERE0025_RS17850 or BCERE0025_RS16930 or BCERE0025_RS09095 or BCERE0025_RS21585 | -
14-methyl-3-hydroxy-hexa-decanoyl-ACP hydro-lyase | 14-methyl-3-hydroxy-hexa-decanoyl-ACP -> 14-methyl-trans-hexa-dec-2-enoyl-ACP + Water | cytosol | 4.2.1.59 | - | -
14-methyl-trans-hexa-dec-2-enoyl-ACPNAD+ oxidoreductase (A-specific) | 14-methyl-trans-hexa-dec-2-enoyl-ACP + proton + Nicotinamide adenine dinucleotide - reduced -> 14-methyl-hexa-decanoyl-ACP + Nicotinamide adenine dinucleotide | cytosol | 1.3.1.9 | BCERE0025_RS06210 | -
10-methyl-trans-undec-2-enoyl-ACPNAD+ oxidoreductase (A-specific) | 10-methyl-trans-undec-2-enoyl-ACP + proton + Nicotinamide adenine dinucleotide - reduced -> 10-methyl-undecanoyl-ACP + Nicotinamide adenine dinucleotide | cytosol | 1.3.1.9 | BCERE0025_RS06210 | -
10-methyl-undecanoyl-ACPmalonyl-[acyl-carrier-protein] C-acyltransferase (decarboxylating) | 10-methyl-undecanoyl-ACP + proton + Malonyl-[acyl-carrier protein] -> 12-methyl-3-oxo-tridecanoyl-ACP + acyl carrier protein + Carbon dioxide | cytosol | 2.3.1.41 | BCERE0025_RS05340 and BCERE0025_RS05345 | -
12-methyl-3-oxo-tridecanoyl-ACPNADP+ oxidoreductase | 12-methyl-3-oxo-tridecanoyl-ACP + proton + Nicotinamide adenine dinucleotide phosphate - reduced <-> 12-methyl-3-hydroxy-tridecanoyl-ACP + Nicotinamide adenine dinucleotide phosphate | cytosol | 1.1.1.100 | BCERE0025_RS21585 or BCERE0025_RS16930 or BCERE0025_RS09095 or BCERE0025_RS18830 or BCERE0025_RS17850 or BCERE0025_RS05060 | -
12-methyl-trans-tridec-2-enoyl-ACPNAD+ oxidoreductase (A-specific) | 12-methyl-trans-tridec-2-enoyl-ACP + proton + Nicotinamide adenine dinucleotide - reduced -> 12-methyl-tridecanoyl-ACP + Nicotinamide adenine dinucleotide | cytosol | 1.3.1.9 | BCERE0025_RS06210 | -
12-methyl-tridecanoyl-ACPmalonyl-[acyl-carrier-protein] C-acyltransferase (decarboxylating) | 12-methyl-tridecanoyl-ACP + proton + Malonyl-[acyl-carrier protein] -> 14-methyl-3-oxo-pentadecanoyl-ACP + acyl carrier protein + Carbon dioxide | cytosol | 2.3.1.41 | BCERE0025_RS05340 and BCERE0025_RS05345 | -
14-methyl-3-oxo-pentadecanoyl-ACPNADP+ oxidoreductase | 14-methyl-3-oxo-pentadecanoyl-ACP + proton + Nicotinamide adenine dinucleotide phosphate - reduced <-> 14-methyl-3-hydroxy-pentadecanoyl-ACP + Nicotinamide adenine dinucleotide phosphate | cytosol | 1.1.1.100 | BCERE0025_RS16930 or BCERE0025_RS09095 or BCERE0025_RS21585 or BCERE0025_RS17850 or BCERE0025_RS18830 or BCERE0025_RS05060 | -
14-methyl-trans-pentadec-2-enoyl-ACPNAD+ oxidoreductase (A-specific) | 14-methyl-trans-pentadec-2-enoyl-ACP + proton + Nicotinamide adenine dinucleotide - reduced -> 14-methyl-pentadecanoyl-ACP + Nicotinamide adenine dinucleotide | cytosol | 1.3.1.9 | BCERE0025_RS06210 | -
4-methyl-trans-pent-2-enoyl-ACPNAD+ oxidoreductase (A-specific) | 4-methyl-trans-pent-2-enoyl-ACP + proton + Nicotinamide adenine dinucleotide - reduced -> 4-methyl-pentanoyl-ACP + Nicotinamide adenine dinucleotide | cytosol | 1.3.1.9 | BCERE0025_RS06210 | -
4-methyl-pentanoyl-ACPmalonyl-[acyl-carrier-protein] C-acyltransferase (decarboxylating) | 4-methyl-pentanoyl-ACP + proton + Malonyl-[acyl-carrier protein] -> 6-methyl-3-oxo-heptanoyl-ACP + acyl carrier protein + Carbon dioxide | cytosol | 2.3.1.41 | BCERE0025_RS05345 and BCERE0025_RS05340 | -
6-methyl-3-oxo-heptanoyl-ACPNADP+ oxidoreductase | 6-methyl-3-oxo-heptanoyl-ACP + proton + Nicotinamide adenine dinucleotide phosphate - reduced <-> 6-methyl-3-hydroxy-heptanoyl-ACP + Nicotinamide adenine dinucleotide phosphate | cytosol | 1.1.1.100 | BCERE0025_RS17850 or BCERE0025_RS18830 or BCERE0025_RS05060 or BCERE0025_RS21585 or BCERE0025_RS09095 or BCERE0025_RS16930 | -
6-methyl-trans-hept-2-enoyl-ACPNAD+ oxidoreductase (A-specific) | 6-methyl-trans-hept-2-enoyl-ACP + proton + Nicotinamide adenine dinucleotide - reduced -> 6-methyl-heptanoyl-ACP + Nicotinamide adenine dinucleotide | cytosol | 1.3.1.9 | BCERE0025_RS06210 | -
6-methyl-heptanoyl-ACPmalonyl-[acyl-carrier-protein] C-acyltransferase (decarboxylating) | 6-methyl-heptanoyl-ACP + proton + Malonyl-[acyl-carrier protein] -> 8-methyl-3-oxo-nonanoyl-ACP + acyl carrier protein + Carbon dioxide | cytosol | 2.3.1.41 | BCERE0025_RS05345 and BCERE0025_RS05340 | -
8-methyl-3-oxo-nonanoyl-ACPNADP+ oxidoreductase | 8-methyl-3-oxo-nonanoyl-ACP + proton + Nicotinamide adenine dinucleotide phosphate - reduced <-> 8-methyl-3-hydroxy-nonanoyl-ACP + Nicotinamide adenine dinucleotide phosphate | cytosol | 1.1.1.100 | BCERE0025_RS18830 or BCERE0025_RS17850 or BCERE0025_RS05060 or BCERE0025_RS16930 or BCERE0025_RS09095 or BCERE0025_RS21585 | -
8-methyl-trans-non-2-enoyl-ACPNAD+ oxidoreductase (A-specific) | 8-methyl-trans-non-2-enoyl-ACP + proton + Nicotinamide adenine dinucleotide - reduced -> 8-methyl-nonanoyl-ACP + Nicotinamide adenine dinucleotide | cytosol | 1.3.1.9 | BCERE0025_RS06210 | -
8-methyl-nonanoyl-ACPmalonyl-[acyl-carrier-protein] C-acyltransferase (decarboxylating) | 8-methyl-nonanoyl-ACP + proton + Malonyl-[acyl-carrier protein] -> 10-methyl-3-oxo-undecanoyl-ACP + acyl carrier protein + Carbon dioxide | cytosol | 2.3.1.41 | BCERE0025_RS05345 and BCERE0025_RS05340 | -
10-methyl-3-oxo-undecanoyl-ACPNADP+ oxidoreductase | 10-methyl-3-oxo-undecanoyl-ACP + proton + Nicotinamide adenine dinucleotide phosphate - reduced <-> 10-methyl-3-hydroxy-undecanoyl-ACP + Nicotinamide adenine dinucleotide phosphate | cytosol | 1.1.1.100 | BCERE0025_RS09095 or BCERE0025_RS16930 or BCERE0025_RS21585 or BCERE0025_RS17850 or BCERE0025_RS18830 or BCERE0025_RS05060 | -
3-hydroxyacyl-CoA dehydratase (3-hydroxyisobutyryl-CoA) | 2-Methylprop-2-enoyl-CoA + Water -> (S)-3-Hydroxyisobutyryl-CoA | cytosol | 4.2.1.17 | WP_000911292.1 or WP_000787393.1 or WP_000406892.1 or WP_000914181.1 or BCERE0025_RS22100 or WP_000025015.1 | -

Subsystem: Fatty acid synthesis